AGORA 1.03 Brevibacillus borstelensis AK1: Ubiquinone and other terpenoid-quinone biosynthesis
Organism: Brevibacillus borstelensis AK1
16 reactions and 11 genes.

1. Hydroxybenzoate octaprenyltransferase (HBZOPT), EC 2.5.1.39
   4-hydroxybenzoate + all-trans-Octaprenyl diphosphate => 3-Octaprenyl-4-hydroxybenzoate + Diphosphate  (cytosol)
   Genes: 1300222.3.peg.1285

2. Octaprenyl-hydroxybenzoate decarboxylase (OPHBDC), EC 4.1.1.98
   3-Octaprenyl-4-hydroxybenzoate + H+ => 2-Octaprenylphenol + CO2  (cytosol)
   Genes: 1300222.3.peg.1284 and 1300222.3.peg.38

3. 2-Octaprenylphenol hydroxylase (anaerobic) (OPHHX3)
   2-Octaprenylphenol + 2 ATP + 3 H2O + NAD+ => 2-Octaprenyl-6-hydroxyphenol + 2 ADP + 3 H+ + NADH + 2 phosphate  (cytosol)

4. 2-octaprenyl-6-hydroxyphenol methylase (OHPHM), EC 2.1.1.222
   2-Octaprenyl-6-hydroxyphenol + S-Adenosyl-L-methionine => 2-Octaprenyl-6-methoxyphenol + S-Adenosyl-L-homocysteine + H+  (cytosol)
   Genes: unknown gene

5. 2-octaprenyl-6-methoxyphenol hydroxylase (anaerobic) (OMPHHX3)
   2-Octaprenyl-6-methoxyphenol + 2 ATP + 3 H2O + NAD+ => 2-Octaprenyl-6-methoxy-1,4-benzoquinol + 2 ADP + 3 H+ + NADH + 2 phosphate  (cytosol)

6. 2-Octaprenyl-6-methoxy-benzoquinol methylase (OMBZLM), EC 2.1.1.201
   2-Octaprenyl-6-methoxy-1,4-benzoquinol + S-Adenosyl-L-methionine => 2-Octaprenyl-3-methyl-6-methoxy- 1,4-benzoquinol + S-Adenosyl-L-homocysteine + H+  (cytosol)
   Genes: 1300222.3.peg.1286 or 1300222.3.peg.1875

7. 2-Octaprenyl-3-methyl-6-methoxy-1,4-benzoquinol hydroxylase (anaerobic) (OMMBLHX3)
   2-Octaprenyl-3-methyl-6-methoxy- 1,4-benzoquinol + 2 ATP + 3 H2O + NAD+ => 2-Octaprenyl-3-methyl-5-hydroxy-6-methoxy-1,4-benzoquinol + 2 ADP + 3 H+ + NADH + 2 phosphate  (cytosol)

8. 3-Dimethylubiquinonol 3-methyltransferase (DMQMT), EC 2.1.1.64
   2-Octaprenyl-3-methyl-5-hydroxy-6-methoxy-1,4-benzoquinol + S-Adenosyl-L-methionine => S-Adenosyl-L-homocysteine + H+ + Ubiquinol-8  (cytosol)

9. S-adenosylmethione:2-demthylmenaquinone methyltransferase (menaquinone 7), reversed (AMMQT7rev)
   S-Adenosyl-L-homocysteine + H+ + Menaquinone 7 => 2-Demethylmenaquinone 7 + S-Adenosyl-L-methionine  (cytosol)
   Genes: unknown gene

10. 1,4-dihydroxy-2-naphthoate polyprenyltransferase (DHNAOT7)
   2-Demethylmenaquinone 7 + CO2 + NADH + Diphosphate => 1,4-Dihydroxy-2-naphthoate + all-trans-Heptaprenyl diphosphate + NAD+  (cytosol)
   Genes: unknown gene

11. 1,4-dihydroxy-2-naphthoate octaprenyltransferase (DHNAOT4), EC 2.5.1.74
   1,4-Dihydroxy-2-naphthoate + H+ + all-trans-Octaprenyl diphosphate => 2-Demethylmenaquinol 8 + CO2 + Diphosphate  (cytosol)
   Genes: unknown gene

12. S-adenosylmethione:2-demthylmenaquinole methyltransferase (menaquinone 8) (AMMQLT8), EC 2.1.1.163
   2-Demethylmenaquinol 8 + S-Adenosyl-L-methionine => S-Adenosyl-L-homocysteine + H+ + Menaquinol 8  (cytosol)
   Genes: 1300222.3.peg.1286 or 1300222.3.peg.1875

13. S-adenosylmethione:2-demthylmenaquinone methyltransferase (menaquinone 8) (AMMQT8r)
   2-Demethylmenaquinone 8 + S-Adenosyl-L-methionine <=> S-Adenosyl-L-homocysteine + H+ + Menaquinone 8  (cytosol)
   Genes: g.31926.CDS.3901 or g.31926.CDS.1357 or g.31926.CDS.2856

14. 2-heptaprenyl-1,4-naphthoquinone methyltransferase (EC 2.1.1.163) (PHYQS)
   S-Adenosyl-L-methionine + Demethylphylloquinone <=> S-Adenosyl-L-homocysteine + H+ + phylloquinone  (cytosol)
   Genes: (g.31926.CDS.1357 or g.31926.CDS.2856 or g.31926.CDS.3901) or (g.31926.CDS.2856 or g.31926.CDS.1357)

15. naphthoate synthase (NPHS), EC 4.1.3.36
   O-Succinylbenzoyl-CoA => CoA + 1,4-Dihydroxy-2-naphthoate  (cytosol)
   Genes: g.31926.CDS.5047 or g.31926.CDS.669

16. O-succinylbenzoate-CoA synthase (SUCBZS), EC 4.2.1.113
   2-Succinyl-6-hydroxy-2,4-cyclohexadiene-1-carboxylate => H2O + o-Succinylbenzoate  (cytosol)
   Genes: 1300222.3.peg.3030

Genes: 1300222.3.peg.1286, 1300222.3.peg.1875, g.31926.CDS.3901, g.31926.CDS.1357, g.31926.CDS.2856, 1300222.3.peg.1285, g.31926.CDS.5047, g.31926.CDS.669, 1300222.3.peg.1284, 1300222.3.peg.38, 1300222.3.peg.3030